One subsystem of AGORA2 Helicobacter pylori CPY1962, a genome-scale metabolic model of Helicobacter pylori CPY1962, version 2.01: 15 reactions and 16 genes.
Reactions are grouped by the subsystem they have in other AGORA2 strains.

1. O3-acetyl-L-serine:pyrazole 1-(2-amino-2-carboxyethyl)transferase
   O-Acetyl-L-serine + Pyrazole ⇌ Acetate + beta-Pyrazol-1-ylalanine + H+  (cytoplasm)
   Genes: WP_000858168.1

2. L-2-amino-3-oxobutanoate decarboxylation (spontaneous), EC 1.1.1.381
   L-2-amino-3-oxobutanoic acid + H+ → ammonioacetone + CO2  (cytoplasm)
   Genes: AYS26_RS05150 or WP_001868981.1

3. aspartate kinase, irreversible
   L-aspartate + ATP → 4-Phospho-L-aspartate + ADP  (cytoplasm)
   Genes: 992016.3.1465.peg

4. aspartate-semialdehyde dehydrogenase, EC 1.2.1.11
   L-Aspartate 4-semialdehyde + NADP+ + phosphate ⇌ 4-Phospho-L-aspartate + H+ + NADPH  (cytoplasm)
   Genes: 992016.3.1424_2.peg

5. choline dehydrogenase, EC 1.1.1.-, 1.1.1.1
   Choline + NAD+ → betaine aldehyde + H+ + NADH  (cytoplasm)
   Genes: AYS26_RS03555

6. homoserine dehydrogenase (NADH), EC 1.1.1.3
   L-homoserine + NAD+ ⇌ L-Aspartate 4-semialdehyde + H+ + NADH  (cytoplasm)
   Genes: 992016.3.1219.peg

7. homoserine dehydrogenase (NADPH), EC 1.1.1.3
   L-homoserine + NADP+ ⇌ L-Aspartate 4-semialdehyde + H+ + NADPH  (cytoplasm)
   Genes: 992016.3.1219.peg

8. homoserine kinase, EC 2.7.1.39
   ATP + L-homoserine → ADP + H+ + O-phosphonato-L-homoserine(2-)  (cytoplasm)
   Genes: 992016.3.645_6.peg

9. Threonine Synthase, EC 4.2.3.1
   H2O + O-phosphonato-L-homoserine(2-) → phosphate + L-threonine  (cytoplasm)
   Genes: 992016.3.333.peg

10. O-carbamoyl-L-serine ammonia-lyase (decarboxylating; pyruvate-forming)
   H2O + H+ + O-Carbamoyl-L-serine ⇌ CO2 + 2 Ammonium + Pyruvate  (cytoplasm)
   Genes: WP_000146063.1

11. 3-Phospho-D-glycerateNAD+ 2-oxidoreductase, EC 1.1.1.95
   3-Phospho-D-glycerate + NAD+ ⇌ 3-phosphonatooxypyruvate(3-) + H+ + NADH  (cytoplasm)
   Genes: 992016.3.331.peg or 992016.3.823.peg

12. Phosphoserine Transaminase, EC 2.6.1.52
   3-phosphonatooxypyruvate(3-) + L-glutamate → 2-Oxoglutarate + O-Phospho-L-serine  (cytoplasm)
   Genes: 992016.3.1129_2.peg

13. Phosphoserine Phosphatase (L-Serine), EC 3.1.3.3
   H2O + O-Phospho-L-serine → phosphate + L-serine  (cytoplasm)
   Genes: 992016.3.1089_4.peg

14. L-Serine hydro-lyase (adding homocysteine)
   Hydrogen sulfide + L-serine → L-cysteine + H2O  (cytoplasm)
   Genes: AYS26_RS01580

15. Glycine Hydroxymethyltransferase, Reversible, EC 2.1.2.1
   L-serine + 5,6,7,8-Tetrahydrofolate ⇌ Glycine + H2O + 5,10-Methylenetetrahydrofolate  (cytoplasm)
   Genes: 992016.3.417.peg

Subsystem: Glycine, serine, alanine, and threonine metabolism